Butanoate metabolism in an organism or community that the file does not name
Subsystem of lane821s003040_bin.1.o (franciscozorrilla/soil_auxo), a genome-scale metabolic model of an organism or community that the file does not name. It holds 4 reactions and 4 genes.
The model file names no subsystems; reactions are grouped by the subsystem or pathway that their identifiers have in BiGG, VMH, KEGG or MetaCyc, so a group may be only a fragment of its pathway.

reaction | equation | compartment | EC | gene rule | PMID
BTDD_RR: R R  butanediol dehydrogenase | R R 2 3 Butanediol + NAD+ <-> R Acetoin + H+ + NADH | cytosol | 1.1.1.4 | k141_129_flag_0_multi_501_9712_len_418100_350 | -
BUTKr: Butyrate kinase | ATP + Butyrate (n-C4:0) <-> ADP + Butanoyl phosphate | cytosol | 2.7.2.7 | k141_129_flag_0_multi_501_9712_len_418100_304 | -
PBUTT: Phosphate butyryltransferase | Butanoyl-CoA + Phosphate <-> Butanoyl phosphate + CoA | cytosol | 2.3.1.19 | k141_77_flag_0_multi_884_8666_len_159126_107 | -
HCO3E: HCO3 equilibration reaction | CO2 + H2O <-> H+ + Bicarbonate | cytosol | 4.2.1.1 | k141_129_flag_0_multi_501_9712_len_418100_7 (can also be spontaneous) | -

Genes: k141_129_flag_0_multi_501_9712_len_418100_350, k141_129_flag_0_multi_501_9712_len_418100_304, k141_129_flag_0_multi_501_9712_len_418100_7, k141_77_flag_0_multi_884_8666_len_159126_107